Pyruvate metabolism in Pseudomonas fluorescens
Subsystem of Pseudomonas_fluorescens_SBW25_SEED_model (auz107/DS_Lab), a genome-scale metabolic model of Pseudomonas fluorescens. It holds 10 reactions and 11 genes.
The model file names no subsystems; reactions are grouped by the subsystem or pathway that their identifiers have in BiGG, VMH, KEGG or MetaCyc, so a group may be only a fragment of its pathway.

reaction | equation | compartment | EC | gene rule | PMID
rxn01834_c0: S Lactoylglutathione methylglyoxal lyase isomerizing | (R)-S-Lactoylglutathione <-> GSH + 2-Oxopropanal | cytosol_0 | 4.4.1.5 | kb|g.392.peg.2884 | -
rxn00330_c0: L-Malate glyoxylate-lyase (CoA-acetylating) | H2O + Glyoxalate + Acetyl-CoA -> L-Malate + H+ + CoA | cytosol_0 | 2.3.3.9 | kb|g.392.peg.5995 | -
rxn00161_c0: (S)-Malate:NADP+ oxidoreductase(oxaloacetate-decarboxylating) | L-Malate + NADP -> Pyruvate + CO2 + NADPH | cytosol_0 | 4.1.1.3 | kb|g.392.peg.5838 | -
rxn00146_c0: Lactate ferricytochrome c 2 oxidoreductase | 2 Cytochrome c3+ + D-Lactate <-> 2 H+ + Pyruvate + 2 Cytochrome c2+ | cytosol_0 | 1.1.2.5 | kb|g.392.peg.3869 | -
rxn00147_c0: ATP:pyruvate,water phosphotransferase | ATP + Pyruvate + H2O -> H+ + AMP + Phosphate + Phosphoenolpyruvate | cytosol_0 | 2.7.9.2 | kb|g.392.peg.4711 | -
rxn00251_c0: Orthophosphate:oxaloacetate carboxyl-lyase (phosphorylating) | 2 H+ + Oxaloacetate + Phosphate <-> H2O + CO2 + Phosphoenolpyruvate | cytosol_0 | 4.1.1.31 | kb|g.392.peg.614 | -
rxn00145_c0: (S)-Lactate:ferricytochrome-c 2-oxidoreductase | L-Lactate + 2 Cytochrome c3+ <-> 2 H+ + Pyruvate + 2 Cytochrome c2+ | cytosol_0 | 1.1.2.3 | kb|g.392.peg.3392 or kb|g.392.peg.3945 | -
rxn00500_c0: Lactate NAD oxidoreductase | NAD + D-Lactate <-> H+ + Pyruvate + NADH | cytosol_0 | 1.1.1.28 | kb|g.392.peg.3869 | -
rxn00935_c0: (S)-Malate:(acceptor) oxidoreductase | L-Malate + FAD <-> Oxaloacetate + FADH2 | cytosol_0 | 1.1.99.16 | kb|g.392.peg.733 or kb|g.392.peg.973 | -
rxn01274_c0: S-(2-Hydroxyacyl)glutathione hydrolase | H2O + (R)-S-Lactoylglutathione -> H+ + GSH + D-Lactate | cytosol_0 | 3.1.2.6 | kb|g.392.peg.2108 | -

Genes: kb|g.392.peg.2884, kb|g.392.peg.5995, kb|g.392.peg.2108, kb|g.392.peg.5838, kb|g.392.peg.614, kb|g.392.peg.3869, kb|g.392.peg.4711, kb|g.392.peg.3392, kb|g.392.peg.3945, kb|g.392.peg.733, kb|g.392.peg.973